Fatty acid metabolism - Mycobacteroides abscessus ATCC 19977
KEGG pathway mab01212
Organism: Mycobacteroides abscessus ATCC 19977 (Prokaryotes > Bacteria > Actinomycetota > Mycobacteroides)
Derived from the reference map by orthology, which does not show that the pathway is active here.
Class: Pathway map

Fatty acid biosynthesis, elongation (module M00083, complete in this genome):
1) Acetyl-[acyl-carrier protein] + Malonyl-[acyl-carrier protein] => Acetoacetyl-[acp]. Acetyl-[acyl-carrier protein] + Malonyl-[acyl-carrier protein] <=> Acetoacetyl-[acp] + CO2 + Acyl-carrier protein (R04355, EC 2.3.1.179, 2.3.1.-). Catalysed by 3-oxoacyl-[acyl-carrier-protein] synthase II: MAB_2028, MAB_2030; fatty acid synthase, bacteria type: MAB_1512.
2) Acetoacetyl-[acp] => (3R)-3-Hydroxybutanoyl-[acyl-carrier protein]. (3R)-3-Hydroxybutanoyl-[acyl-carrier protein] + NADP+ <=> Acetoacetyl-[acp] + NADPH + H+ (R04533, EC 1.1.1.100, 2.3.1.-). Catalysed by 3-oxoacyl-[acyl-carrier protein] reductase: MAB_0598, MAB_0952, MAB_2032, MAB_4443; fatty acid synthase, bacteria type: MAB_1512.
3) (3R)-3-Hydroxybutanoyl-[acyl-carrier protein] => But-2-enoyl-[acyl-carrier protein]. (3R)-3-Hydroxybutanoyl-[acyl-carrier protein] <=> But-2-enoyl-[acyl-carrier protein] + H2O (R04428, EC 2.3.1.-). Catalysed by fatty acid synthase, bacteria type: MAB_1512.
4) But-2-enoyl-[acyl-carrier protein] => Butyryl-[acp]. Butyryl-[acp] + NAD+ <=> But-2-enoyl-[acyl-carrier protein] + NADH + H+ (R04429, EC 1.3.1.9, 2.3.1.-). Catalysed by enoyl-[acyl-carrier protein] reductase II: MAB_4001c; fatty acid synthase, bacteria type: MAB_1512.
5) Butyryl-[acp] + Malonyl-[acyl-carrier protein] => 3-Oxohexanoyl-[acp]. Butyryl-[acp] + Malonyl-[acyl-carrier protein] <=> 3-Oxohexanoyl-[acp] + CO2 + Acyl-carrier protein (R04952, EC 2.3.1.179, 2.3.1.-). Catalysed by 3-oxoacyl-[acyl-carrier-protein] synthase II: MAB_2028, MAB_2030; fatty acid synthase, bacteria type: MAB_1512.
6) 3-Oxohexanoyl-[acp] => (3R)-3-Hydroxyhexanoyl-[acyl-carrier protein]. (3R)-3-Hydroxyhexanoyl-[acyl-carrier protein] + NADP+ <=> 3-Oxohexanoyl-[acp] + NADPH + H+ (R04953, EC 1.1.1.100, 2.3.1.-). Catalysed by 3-oxoacyl-[acyl-carrier protein] reductase: MAB_0598, MAB_0952, MAB_2032, MAB_4443; fatty acid synthase, bacteria type: MAB_1512.
7) (3R)-3-Hydroxyhexanoyl-[acyl-carrier protein] => trans-Hex-2-enoyl-[acp]. (3R)-3-Hydroxyhexanoyl-[acyl-carrier protein] <=> trans-Hex-2-enoyl-[acp] + H2O (R04954, EC 2.3.1.-). Catalysed by fatty acid synthase, bacteria type: MAB_1512.
8) trans-Hex-2-enoyl-[acp] => Hexanoyl-[acp]. Hexanoyl-[acp] + NAD+ <=> trans-Hex-2-enoyl-[acp] + NADH + H+ (R04955, EC 1.3.1.9, 2.3.1.-). Catalysed by enoyl-[acyl-carrier protein] reductase II: MAB_4001c; fatty acid synthase, bacteria type: MAB_1512.
9) Hexanoyl-[acp] + Malonyl-[acyl-carrier protein] => 3-Oxooctanoyl-[acp]. Hexanoyl-[acp] + Malonyl-[acyl-carrier protein] <=> 3-Oxooctanoyl-[acp] + CO2 + Acyl-carrier protein (R04957, EC 2.3.1.179, 2.3.1.-). Catalysed by 3-oxoacyl-[acyl-carrier-protein] synthase II: MAB_2028, MAB_2030; fatty acid synthase, bacteria type: MAB_1512.
10) 3-Oxooctanoyl-[acp] => (3R)-3-Hydroxyoctanoyl-[acyl-carrier protein]. (3R)-3-Hydroxyoctanoyl-[acyl-carrier protein] + NADP+ <=> 3-Oxooctanoyl-[acp] + NADPH + H+ (R04536, EC 1.1.1.100, 2.3.1.-). Catalysed by 3-oxoacyl-[acyl-carrier protein] reductase: MAB_0598, MAB_0952, MAB_2032, MAB_4443; fatty acid synthase, bacteria type: MAB_1512.
11) (3R)-3-Hydroxyoctanoyl-[acyl-carrier protein] => trans-Oct-2-enoyl-[acp]. (3R)-3-Hydroxyoctanoyl-[acyl-carrier protein] <=> trans-Oct-2-enoyl-[acp] + H2O (R04537, EC 2.3.1.-). Catalysed by fatty acid synthase, bacteria type: MAB_1512.
12) trans-Oct-2-enoyl-[acp] => Octanoyl-[acp]. Octanoyl-[acp] + NAD+ <=> trans-Oct-2-enoyl-[acp] + NADH + H+ (R04958, EC 1.3.1.9, 2.3.1.-). Catalysed by enoyl-[acyl-carrier protein] reductase II: MAB_4001c; fatty acid synthase, bacteria type: MAB_1512.
13) Octanoyl-[acp] + Malonyl-[acyl-carrier protein] => 3-Oxodecanoyl-[acp]. Octanoyl-[acp] + Malonyl-[acyl-carrier protein] <=> 3-Oxodecanoyl-[acp] + CO2 + Acyl-carrier protein (R04960, EC 2.3.1.179, 2.3.1.-). Catalysed by 3-oxoacyl-[acyl-carrier-protein] synthase II: MAB_2028, MAB_2030; fatty acid synthase, bacteria type: MAB_1512.
14) 3-Oxodecanoyl-[acp] => (3R)-3-Hydroxydecanoyl-[acyl-carrier protein]. (3R)-3-Hydroxydecanoyl-[acyl-carrier protein] + NADP+ <=> 3-Oxodecanoyl-[acp] + NADPH (R04534, EC 1.1.1.100, 2.3.1.-). Catalysed by 3-oxoacyl-[acyl-carrier protein] reductase: MAB_0598, MAB_0952, MAB_2032, MAB_4443; fatty acid synthase, bacteria type: MAB_1512.
15) (3R)-3-Hydroxydecanoyl-[acyl-carrier protein] => trans-Dec-2-enoyl-[acp]. (3R)-3-Hydroxydecanoyl-[acyl-carrier protein] <=> trans-Dec-2-enoyl-[acp] + H2O (R04535, EC 2.3.1.-). Catalysed by fatty acid synthase, bacteria type: MAB_1512.
16) trans-Dec-2-enoyl-[acp] => Decanoyl-[acp]. Decanoyl-[acp] + NAD+ <=> trans-Dec-2-enoyl-[acp] + NADH + H+ (R04961, EC 1.3.1.9, 2.3.1.-). Catalysed by enoyl-[acyl-carrier protein] reductase II: MAB_4001c; fatty acid synthase, bacteria type: MAB_1512.
17) Decanoyl-[acp] + Malonyl-[acyl-carrier protein] => 3-Oxododecanoyl-[acp]. Decanoyl-[acp] + Malonyl-[acyl-carrier protein] <=> 3-Oxododecanoyl-[acp] + CO2 + Acyl-carrier protein (R04963, EC 2.3.1.179, 2.3.1.-). Catalysed by 3-oxoacyl-[acyl-carrier-protein] synthase II: MAB_2028, MAB_2030; fatty acid synthase, bacteria type: MAB_1512.
18) 3-Oxododecanoyl-[acp] => (3R)-3-Hydroxydodecanoyl-[acyl-carrier protein]. (3R)-3-Hydroxydodecanoyl-[acyl-carrier protein] + NADP+ <=> 3-Oxododecanoyl-[acp] + NADPH + H+ (R04964, EC 1.1.1.100, 2.3.1.-). Catalysed by 3-oxoacyl-[acyl-carrier protein] reductase: MAB_0598, MAB_0952, MAB_2032, MAB_4443; fatty acid synthase, bacteria type: MAB_1512.
19) (3R)-3-Hydroxydodecanoyl-[acyl-carrier protein] => trans-Dodec-2-enoyl-[acp]. (3R)-3-Hydroxydodecanoyl-[acyl-carrier protein] <=> trans-Dodec-2-enoyl-[acp] + H2O (R04965, EC 2.3.1.-). Catalysed by fatty acid synthase, bacteria type: MAB_1512.
20) trans-Dodec-2-enoyl-[acp] => Dodecanoyl-[acyl-carrier protein]. Dodecanoyl-[acyl-carrier protein] + NAD+ <=> trans-Dodec-2-enoyl-[acp] + NADH + H+ (R04724, EC 1.3.1.9, 2.3.1.-). Catalysed by enoyl-[acyl-carrier protein] reductase II: MAB_4001c; fatty acid synthase, bacteria type: MAB_1512.
21) Dodecanoyl-[acyl-carrier protein] + Malonyl-[acyl-carrier protein] => 3-Oxotetradecanoyl-[acp]. Dodecanoyl-[acyl-carrier protein] + Malonyl-[acyl-carrier protein] <=> 3-Oxotetradecanoyl-[acp] + CO2 + Acyl-carrier protein (R04726, EC 2.3.1.179, 2.3.1.-). Catalysed by 3-oxoacyl-[acyl-carrier-protein] synthase II: MAB_2028, MAB_2030; fatty acid synthase, bacteria type: MAB_1512.
22) 3-Oxotetradecanoyl-[acp] => (3R)-3-Hydroxytetradecanoyl-[acyl-carrier protein]. (3R)-3-Hydroxytetradecanoyl-[acyl-carrier protein] + NADP+ <=> 3-Oxotetradecanoyl-[acp] + NADPH + H+ (R04566, EC 1.1.1.100, 2.3.1.-). Catalysed by 3-oxoacyl-[acyl-carrier protein] reductase: MAB_0598, MAB_0952, MAB_2032, MAB_4443; fatty acid synthase, bacteria type: MAB_1512.
23) (3R)-3-Hydroxytetradecanoyl-[acyl-carrier protein] => trans-Tetradec-2-enoyl-[acp]. (3R)-3-Hydroxytetradecanoyl-[acyl-carrier protein] <=> trans-Tetradec-2-enoyl-[acp] + H2O (R04568, EC 2.3.1.-). Catalysed by fatty acid synthase, bacteria type: MAB_1512.
24) trans-Tetradec-2-enoyl-[acp] => Tetradecanoyl-[acp]. Tetradecanoyl-[acp] + NAD+ <=> trans-Tetradec-2-enoyl-[acp] + NADH + H+ (R04966, EC 1.3.1.9, 2.3.1.-). Catalysed by enoyl-[acyl-carrier protein] reductase II: MAB_4001c; fatty acid synthase, bacteria type: MAB_1512.
25) Tetradecanoyl-[acp] + Malonyl-[acyl-carrier protein] => 3-Oxohexadecanoyl-[acp]. Tetradecanoyl-[acp] + Malonyl-[acyl-carrier protein] <=> 3-Oxohexadecanoyl-[acp] + CO2 + Acyl-carrier protein (R04968, EC 2.3.1.179, 2.3.1.-). Catalysed by 3-oxoacyl-[acyl-carrier-protein] synthase II: MAB_2028, MAB_2030; fatty acid synthase, bacteria type: MAB_1512.
26) 3-Oxohexadecanoyl-[acp] => (3R)-3-Hydroxypalmitoyl-[acyl-carrier protein]. (3R)-3-Hydroxypalmitoyl-[acyl-carrier protein] + NADP+ <=> 3-Oxohexadecanoyl-[acp] + NADPH + H+ (R04543, EC 1.1.1.100, 2.3.1.-). Catalysed by 3-oxoacyl-[acyl-carrier protein] reductase: MAB_0598, MAB_0952, MAB_2032, MAB_4443; fatty acid synthase, bacteria type: MAB_1512.
27) (3R)-3-Hydroxypalmitoyl-[acyl-carrier protein] => trans-Hexadec-2-enoyl-[acp]. (3R)-3-Hydroxypalmitoyl-[acyl-carrier protein] <=> trans-Hexadec-2-enoyl-[acp] + H2O (R04544, EC 2.3.1.-). Catalysed by fatty acid synthase, bacteria type: MAB_1512.
28) trans-Hexadec-2-enoyl-[acp] => Hexadecanoyl-[acp]. Hexadecanoyl-[acp] + NAD+ <=> trans-Hexadec-2-enoyl-[acp] + NADH + H+ (R04969, EC 1.3.1.9, 2.3.1.-). Catalysed by enoyl-[acyl-carrier protein] reductase II: MAB_4001c; fatty acid synthase, bacteria type: MAB_1512.

beta-Oxidation (module M00087, complete in this genome):
1) Palmitoyl-CoA => trans-Hexadec-2-enoyl-CoA. Palmitoyl-CoA + FAD <=> trans-Hexadec-2-enoyl-CoA + FADH2 (R01279, EC 1.3.3.6, 1.3.8.7, 1.3.8.8). Catalysed by acyl-CoA oxidase: MAB_3588; acyl-CoA dehydrogenase: MAB_0328, MAB_1073c, MAB_1863, MAB_2085, MAB_3481, MAB_3487, MAB_3636c, MAB_4911c; long-chain-acyl-CoA dehydrogenase: MAB_2081, MAB_3040c.
2) trans-Hexadec-2-enoyl-CoA <=> (S)-3-Hydroxyhexadecanoyl-CoA. (S)-3-Hydroxyhexadecanoyl-CoA <=> trans-Hexadec-2-enoyl-CoA + H2O (R04738, EC 4.2.1.17). Catalysed by enoyl-CoA hydratase: MAB_1185c, MAB_2737c, MAB_3382c; 3-hydroxyacyl-CoA dehydrogenase / enoyl-CoA hydratase / 3-hydroxybutyryl-CoA epimerase: MAB_0851.
3) (S)-3-Hydroxyhexadecanoyl-CoA <=> 3-Oxopalmitoyl-CoA. (S)-3-Hydroxyhexadecanoyl-CoA + NAD+ <=> 3-Oxopalmitoyl-CoA + NADH + H+ (R04737, EC 1.1.1.35). Catalysed by 3-hydroxyacyl-CoA dehydrogenase / enoyl-CoA hydratase / 3-hydroxybutyryl-CoA epimerase: MAB_0851.
4) 3-Oxopalmitoyl-CoA <=> Tetradecanoyl-CoA + Acetyl-CoA. Tetradecanoyl-CoA + Acetyl-CoA <=> CoA + 3-Oxopalmitoyl-CoA (R03991, EC 2.3.1.16). Catalysed by acetyl-CoA acyltransferase: MAB_1002, MAB_3455c.
5) Tetradecanoyl-CoA => trans-Tetradec-2-enoyl-CoA. Tetradecanoyl-CoA + FAD <=> trans-Tetradec-2-enoyl-CoA + FADH2 (R03990, EC 1.3.3.6, 1.3.8.7, 1.3.8.8). Catalysed by acyl-CoA oxidase: MAB_3588; acyl-CoA dehydrogenase: MAB_0328, MAB_1073c, MAB_1863, MAB_2085, MAB_3481, MAB_3487, MAB_3636c, MAB_4911c; long-chain-acyl-CoA dehydrogenase: MAB_2081, MAB_3040c.
6) trans-Tetradec-2-enoyl-CoA <=> (S)-3-Hydroxytetradecanoyl-CoA. (S)-3-Hydroxytetradecanoyl-CoA <=> trans-Tetradec-2-enoyl-CoA + H2O (R04740, EC 4.2.1.17). Catalysed by enoyl-CoA hydratase: MAB_1185c, MAB_2737c, MAB_3382c; 3-hydroxyacyl-CoA dehydrogenase / enoyl-CoA hydratase / 3-hydroxybutyryl-CoA epimerase: MAB_0851.
7) (S)-3-Hydroxytetradecanoyl-CoA <=> 3-Oxotetradecanoyl-CoA. (S)-3-Hydroxytetradecanoyl-CoA + NAD+ <=> 3-Oxotetradecanoyl-CoA + NADH (R04739, EC 1.1.1.35). Catalysed by 3-hydroxyacyl-CoA dehydrogenase / enoyl-CoA hydratase / 3-hydroxybutyryl-CoA epimerase: MAB_0851.
8) 3-Oxotetradecanoyl-CoA <=> Lauroyl-CoA + Acetyl-CoA. Lauroyl-CoA + Acetyl-CoA <=> CoA + 3-Oxotetradecanoyl-CoA (R03858, EC 2.3.1.16). Catalysed by acetyl-CoA acyltransferase: MAB_1002, MAB_3455c.
9) Lauroyl-CoA => 2-trans-Dodecenoyl-CoA. Lauroyl-CoA + FAD <=> 2-trans-Dodecenoyl-CoA + FADH2 (R03857, EC 1.3.3.6, 1.3.8.7, 1.3.8.8). Catalysed by acyl-CoA oxidase: MAB_3588; acyl-CoA dehydrogenase: MAB_0328, MAB_1073c, MAB_1863, MAB_2085, MAB_3481, MAB_3487, MAB_3636c, MAB_4911c; long-chain-acyl-CoA dehydrogenase: MAB_2081, MAB_3040c.
10) 2-trans-Dodecenoyl-CoA <=> (S)-3-Hydroxydodecanoyl-CoA. (S)-3-Hydroxydodecanoyl-CoA <=> 2-trans-Dodecenoyl-CoA + H2O (R04170, EC 4.2.1.17). Catalysed by enoyl-CoA hydratase: MAB_1185c, MAB_2737c, MAB_3382c; 3-hydroxyacyl-CoA dehydrogenase / enoyl-CoA hydratase / 3-hydroxybutyryl-CoA epimerase: MAB_0851.
11) (S)-3-Hydroxydodecanoyl-CoA <=> 3-Oxododecanoyl-CoA. (S)-3-Hydroxydodecanoyl-CoA + NAD+ <=> 3-Oxododecanoyl-CoA + NADH + H+ (R04741, EC 1.1.1.35). Catalysed by 3-hydroxyacyl-CoA dehydrogenase / enoyl-CoA hydratase / 3-hydroxybutyryl-CoA epimerase: MAB_0851.
12) 3-Oxododecanoyl-CoA <=> Decanoyl-CoA + Acetyl-CoA. Decanoyl-CoA + Acetyl-CoA <=> CoA + 3-Oxododecanoyl-CoA (R04742, EC 2.3.1.16). Catalysed by acetyl-CoA acyltransferase: MAB_1002, MAB_3455c.
13) Decanoyl-CoA => trans-Dec-2-enoyl-CoA. Decanoyl-CoA + FAD <=> trans-Dec-2-enoyl-CoA + FADH2 (R04754, EC 1.3.3.6, 1.3.8.7, 1.3.8.8). Catalysed by acyl-CoA oxidase: MAB_3588; acyl-CoA dehydrogenase: MAB_0328, MAB_1073c, MAB_1863, MAB_2085, MAB_3481, MAB_3487, MAB_3636c, MAB_4911c; long-chain-acyl-CoA dehydrogenase: MAB_2081, MAB_3040c.
14) trans-Dec-2-enoyl-CoA <=> (S)-Hydroxydecanoyl-CoA. (S)-Hydroxydecanoyl-CoA <=> trans-Dec-2-enoyl-CoA + H2O (R04744, EC 4.2.1.17). Catalysed by enoyl-CoA hydratase: MAB_1185c, MAB_2737c, MAB_3382c; 3-hydroxyacyl-CoA dehydrogenase / enoyl-CoA hydratase / 3-hydroxybutyryl-CoA epimerase: MAB_0851.
15) (S)-Hydroxydecanoyl-CoA <=> 3-Oxodecanoyl-CoA. Reaction R04743. No gene is listed for this step.
16) 3-Oxodecanoyl-CoA <=> Octanoyl-CoA + Acetyl-CoA. Octanoyl-CoA + Acetyl-CoA <=> CoA + 3-Oxodecanoyl-CoA (R03778, EC 2.3.1.16). Catalysed by acetyl-CoA acyltransferase: MAB_1002, MAB_3455c.
17) Octanoyl-CoA => trans-Oct-2-enoyl-CoA. Octanoyl-CoA + FAD <=> trans-Oct-2-enoyl-CoA + FADH2 (R03777, EC 1.3.3.6, 1.3.8.7, 1.3.8.8). Catalysed by acyl-CoA oxidase: MAB_3588; acyl-CoA dehydrogenase: MAB_0328, MAB_1073c, MAB_1863, MAB_2085, MAB_3481, MAB_3487, MAB_3636c, MAB_4911c; long-chain-acyl-CoA dehydrogenase: MAB_2081, MAB_3040c.
18) trans-Oct-2-enoyl-CoA <=> (S)-3-Hydroxyoctanoyl-CoA. (S)-3-Hydroxyoctanoyl-CoA <=> trans-Oct-2-enoyl-CoA + H2O (R04746, EC 4.2.1.17). Catalysed by enoyl-CoA hydratase: MAB_1185c, MAB_2737c, MAB_3382c; 3-hydroxyacyl-CoA dehydrogenase / enoyl-CoA hydratase / 3-hydroxybutyryl-CoA epimerase: MAB_0851.
19) (S)-3-Hydroxyoctanoyl-CoA <=> 3-Oxooctanoyl-CoA. (S)-3-Hydroxyoctanoyl-CoA + NAD+ <=> 3-Oxooctanoyl-CoA + NADH + H+ (R04745, EC 1.1.1.35). Catalysed by 3-hydroxyacyl-CoA dehydrogenase / enoyl-CoA hydratase / 3-hydroxybutyryl-CoA epimerase: MAB_0851.
20) 3-Oxooctanoyl-CoA <=> Hexanoyl-CoA + Acetyl-CoA. Hexanoyl-CoA + Acetyl-CoA <=> CoA + 3-Oxooctanoyl-CoA (R04747, EC 2.3.1.16). Catalysed by acetyl-CoA acyltransferase: MAB_1002, MAB_3455c.
21) Hexanoyl-CoA => trans-Hex-2-enoyl-CoA. Hexanoyl-CoA + FAD <=> trans-Hex-2-enoyl-CoA + FADH2 (R04751, EC 1.3.3.6, 1.3.8.7, 1.3.8.8). Catalysed by acyl-CoA oxidase: MAB_3588; acyl-CoA dehydrogenase: MAB_0328, MAB_1073c, MAB_1863, MAB_2085, MAB_3481, MAB_3487, MAB_3636c, MAB_4911c; long-chain-acyl-CoA dehydrogenase: MAB_2081, MAB_3040c.
22) trans-Hex-2-enoyl-CoA <=> (S)-Hydroxyhexanoyl-CoA. (S)-Hydroxyhexanoyl-CoA <=> trans-Hex-2-enoyl-CoA + H2O (R04749, EC 4.2.1.17). Catalysed by enoyl-CoA hydratase: MAB_1185c, MAB_2737c, MAB_3382c; 3-hydroxyacyl-CoA dehydrogenase / enoyl-CoA hydratase / 3-hydroxybutyryl-CoA epimerase: MAB_0851.
23) (S)-Hydroxyhexanoyl-CoA <=> 3-Oxohexanoyl-CoA. (S)-Hydroxyhexanoyl-CoA + NAD+ <=> 3-Oxohexanoyl-CoA + NADH + H+ (R04748, EC 1.1.1.35). Catalysed by 3-hydroxyacyl-CoA dehydrogenase / enoyl-CoA hydratase / 3-hydroxybutyryl-CoA epimerase: MAB_0851.
24) 3-Oxohexanoyl-CoA <=> Butanoyl-CoA + Acetyl-CoA. Acetyl-CoA + Butanoyl-CoA <=> CoA + 3-Oxohexanoyl-CoA (R01177, EC 2.3.1.16, 2.3.1.9). Catalysed by acetyl-CoA C-acetyltransferase: MAB_0600, MAB_0612c, MAB_0837c, MAB_0850, MAB_1192c, MAB_1463, MAB_2042c, MAB_3826c, MAB_4169, MAB_4442c; acetyl-CoA acyltransferase: MAB_1002, MAB_3455c.
25) Butanoyl-CoA <=> Crotonoyl-CoA. Butanoyl-CoA + FAD <=> FADH2 + Crotonoyl-CoA (R01175, EC 1.3.3.6, 1.3.8.7). Catalysed by acyl-CoA oxidase: MAB_3588; acyl-CoA dehydrogenase: MAB_0328, MAB_1073c, MAB_1863, MAB_2085, MAB_3481, MAB_3487, MAB_3636c, MAB_4911c.
26) Crotonoyl-CoA <=> (S)-3-Hydroxybutanoyl-CoA. (S)-3-Hydroxybutanoyl-CoA <=> Crotonoyl-CoA + H2O (R03026, EC 4.2.1.17). Catalysed by enoyl-CoA hydratase: MAB_1185c, MAB_2737c, MAB_3382c; 3-hydroxyacyl-CoA dehydrogenase / enoyl-CoA hydratase / 3-hydroxybutyryl-CoA epimerase: MAB_0851.
27) (S)-3-Hydroxybutanoyl-CoA <=> Acetoacetyl-CoA. (S)-3-Hydroxybutanoyl-CoA + NAD+ <=> Acetoacetyl-CoA + NADH + H+ (R01975, EC 1.1.1.35). Catalysed by 3-hydroxyacyl-CoA dehydrogenase / enoyl-CoA hydratase / 3-hydroxybutyryl-CoA epimerase: MAB_0851.
28) Acetoacetyl-CoA <=> Acetyl-CoA. 2 Acetyl-CoA <=> CoA + Acetoacetyl-CoA (R00238, EC 2.3.1.16, 2.3.1.9). Catalysed by acetyl-CoA C-acetyltransferase: MAB_0600, MAB_0612c, MAB_0837c, MAB_0850, MAB_1192c, MAB_1463, MAB_2042c, MAB_3826c, MAB_4169, MAB_4442c; acetyl-CoA acyltransferase: MAB_1002, MAB_3455c.

Fatty acid biosynthesis, initiation (module M00082, complete in this genome):
1) Acetyl-CoA => Malonyl-CoA. ATP + Acetyl-CoA + HCO3- <=> ADP + Orthophosphate + Malonyl-CoA (R00742, EC 6.4.1.2). Catalysed by acetyl-CoA carboxylase biotin carboxyl carrier protein: MAB_3541c; acetyl-CoA/propionyl-CoA/long-chain acyl-CoA carboxylase, biotin carboxylase, biotin carboxyl carrier protein: MAB_3643; acetyl-CoA/propionyl-CoA carboxylase carboxyl transferase subunit: MAB_1876c.
2) Malonyl-CoA => Malonyl-[acyl-carrier protein]. Malonyl-CoA + Acyl-carrier protein <=> CoA + Malonyl-[acyl-carrier protein] (R01626, EC 2.3.1.39, 2.3.1.-). Catalysed by [acyl-carrier-protein] S-malonyltransferase: MAB_1879c; fatty acid synthase, bacteria type: MAB_1512.
3) From the substrate of step 1: Acetyl-CoA => Acetyl-[acyl-carrier protein]. Acetyl-CoA + Acyl-carrier protein <=> CoA + Acetyl-[acyl-carrier protein] (R01624, EC 2.3.1.-). Catalysed by fatty acid synthase, bacteria type: MAB_1512.
4) Acetyl-[acyl-carrier protein] + Malonyl-[acyl-carrier protein] => Acetoacetyl-[acp]. Reaction R04355 (MAB_2028, MAB_2030, MAB_1512), as in step 1 of module M00083.
- Alternative to steps 3-4: Acetyl-CoA + Malonyl-[acyl-carrier protein] => Acetoacetyl-[acp]. Acetyl-CoA + Malonyl-[acyl-carrier protein] <=> Acetoacetyl-[acp] + CoA + CO2 (R10707, EC 2.3.1.180). Catalysed by 3-oxoacyl-[acyl-carrier-protein] synthase III: MAB_2167, MAB_3574c.

Further reactions:
- (6Z,9Z,12Z,15Z,18Z,21Z)-Tetracosahexaenoyl-CoA => (2E,6Z,9Z,12Z,15Z,18Z,21Z)-Tetracosaheptaenoyl-CoA. (6Z,9Z,12Z,15Z,18Z,21Z)-Tetracosahexaenoyl-CoA + Oxygen <=> (2E,6Z,9Z,12Z,15Z,18Z,21Z)-Tetracosaheptaenoyl-CoA + Hydrogen peroxide (R07934, EC 1.3.3.6). Catalysed by acyl-CoA oxidase: MAB_3588.
- (6Z,9Z,12Z,15Z,18Z)-Tetracosapentaenoyl-CoA => (2E,6Z,9Z,12Z,15Z,18Z)-Tetracosahexaenoyl-CoA. (6Z,9Z,12Z,15Z,18Z)-Tetracosapentaenoyl-CoA + Oxygen <=> (2E,6Z,9Z,12Z,15Z,18Z)-Tetracosahexaenoyl-CoA + Hydrogen peroxide (R07950, EC 1.3.3.6). Catalysed by acyl-CoA oxidase: MAB_3588.
- Hexadecanoic acid => Palmitoyl-CoA. ATP + Hexadecanoic acid + CoA <=> AMP + Palmitoyl-CoA + Diphosphate (R01280, EC 6.2.1.3). Catalysed by long-chain-fatty-acid---CoA ligase: MAB_1978c.
- Hexadecanoyl-[acp] => 3-Oxostearoyl-[acp]. Hexadecanoyl-[acp] + Malonyl-[acyl-carrier protein] <=> 3-Oxostearoyl-[acp] + Acyl-carrier protein + CO2 (R07762, EC 2.3.1.179, 2.3.1.-). Catalysed by 3-oxoacyl-[acyl-carrier-protein] synthase II: MAB_2028, MAB_2030; fatty acid synthase, bacteria type: MAB_1512.
- 3-Oxostearoyl-[acp] => (3R)-3-Hydroxyoctadecanoyl-[acyl-carrier protein]. 3-Oxostearoyl-[acp] + NADPH + H+ <=> (3R)-3-Hydroxyoctadecanoyl-[acyl-carrier protein] + NADP+ (R07763, EC 1.1.1.100, 2.3.1.-). Catalysed by 3-oxoacyl-[acyl-carrier protein] reductase: MAB_0598, MAB_0952, MAB_2032, MAB_4443; fatty acid synthase, bacteria type: MAB_1512.
- (3R)-3-Hydroxyoctadecanoyl-[acyl-carrier protein] => (2E)-Octadecenoyl-[acp]. (3R)-3-Hydroxyoctadecanoyl-[acyl-carrier protein] <=> (2E)-Octadecenoyl-[acp] + H2O (R07764, EC 2.3.1.-). Catalysed by fatty acid synthase, bacteria type: MAB_1512.
- (2E)-Octadecenoyl-[acp] => Octadecanoyl-[acyl-carrier protein]. (2E)-Octadecenoyl-[acp] + NADH + H+ <=> Octadecanoyl-[acyl-carrier protein] + NAD+ (R07765, EC 1.3.1.9, 2.3.1.-). Catalysed by enoyl-[acyl-carrier protein] reductase II: MAB_4001c; fatty acid synthase, bacteria type: MAB_1512.
- Links Octadecanoyl-[acyl-carrier protein] and Oleoyl-[acyl-carrier protein]. Octadecanoyl-[acyl-carrier protein] + 2 Reduced ferredoxin + Oxygen + 2 H+ <=> Oleoyl-[acyl-carrier protein] + 2 Oxidized ferredoxin + 2 H2O (R03370, EC 1.14.19.2). Catalysed by acyl-[acyl-carrier protein] desaturase: MAB_0754c, MAB_2157, MAB_2550c, MAB_3354, MAB_4403c; acyl-[acyl-carrier protein] desaturase: MAB_1237.
- Hexadecanoyl-[acp] => Palmitoyl-CoA. Hexadecanoyl-[acp] + CoA <=> Palmitoyl-CoA + Acyl-carrier protein (R10700, EC 2.3.1.-). Catalysed by fatty acid synthase, bacteria type: MAB_1512.
- Links Stearoyl-CoA and Oleoyl-CoA. Stearoyl-CoA + NADPH + H+ + Oxygen <=> Oleoyl-CoA + NADP+ + 2 H2O (R12048, EC 1.14.19.-). Catalysed by NADPH-dependent stearoyl-CoA 9-desaturase: MAB_1587c, MAB_2148, MAB_3548c; stearoyl-CoA 9-desaturase NADPH oxidoreductase: MAB_1588c, MAB_3549c.

Modules complete in this genome:
- beta-Oxidation, acyl-CoA synthesis (M00086)
- Fatty acid biosynthesis, initiation (M00082)
- Fatty acid biosynthesis, elongation (M00083)
- beta-Oxidation (M00087)
